Amino sugar and nucleotide sugar metabolism in Zymomonas mobilis subsp. mobilis (strain ATCC 31821 / ZM4 / CP4)
Subsystem of Path2Models BMID000000141262, a genome-scale metabolic model of Zymomonas mobilis subsp. mobilis (strain ATCC 31821 / ZM4 / CP4). It holds 23 reactions and 17 genes.
The model assigns no subsystems; reactions are grouped by the KEGG pathway of their KEGG reaction, so a group may be only a fragment of its pathway. Arrows are two-way because the pipeline did not curate directions.

1. UTP:alpha-D-glucose-1-phosphate uridylyltransferase, EC 2.7.7.9
   H(+) + diphosphate(3-) + UDP-D-glucose(2-) <=> H(+) + UTP (3-) + alpha-D-glucose 1-phosphate(2-)  (intracellular)
   Genes: ZMO1767

2. UTP:N-acetyl-alpha-D-glucosamine-1-phosphate uridylyltransferase, EC 2.7.7.23
   H(+) + diphosphate(3-) + UDP-N-acetyl-alpha-D-glucosamine(2-) <=> H(+) + UTP (3-) + N-acetyl-alpha-D-glucosamine 1-phosphate(2-)  (intracellular)
   Genes: ZMO0498

3. Acetyl-CoA:D-glucosamine-1-phosphate N-acetyltransferase, EC 2.3.1.157
   H(+) + CoA + N-acetyl-alpha-D-glucosamine 1-phosphate(2-) <=> acetyl-CoA(4-) + alpha-D-glucosamine 1-phosphate(1-)  (intracellular)
   Genes: ZMO0498

4. acetyl-CoA:D-glucosamine-6-phosphate N-acetyltransferase, EC 2.3.1.4
   H(+) + CoA + N-acetyl-D-glucosamine 6-phosphate <=> acetyl-CoA(4-) + 2-ammonio-2-deoxy-D-glucopyranose 6-phosphate(1-)  (intracellular)
   Genes: ZMO0962

5. L-glutamine:D-fructose-6-phosphate isomerase (deaminating), EC 2.6.1.16
   L-glutamine zwitterion + beta-D-fructofuranose 6-phosphate(2-) <=> 2-ammonio-2-deoxy-D-glucopyranose 6-phosphate(1-) + L-glutamate  (intracellular)
   Genes: ZMO0056

6. N-Acetyl-D-glucosamine-6-phosphate amidohydrolase, EC 3.5.1.25
   H2O + N-acetyl-D-glucosamine 6-phosphate <=> acetate + 2-ammonio-2-deoxy-D-glucopyranose 6-phosphate(1-)  (intracellular)
   Genes: ZMO0962

7. D-Glucosamine 1-phosphate 1,6-phosphomutase, EC 5.4.2.10, 5.4.2.2
   alpha-D-glucosamine 1-phosphate(1-) <=> 2-ammonio-2-deoxy-D-glucopyranose 6-phosphate(1-)  (intracellular)
   Genes: ZMO1002

8. D-glucosamine-6-phosphate aminohydrolase (ketol isomerizing), EC 3.5.99.6
   H2O + 2-ammonio-2-deoxy-D-glucopyranose 6-phosphate(1-) <=> NH4(+) + beta-D-fructofuranose 6-phosphate(2-)  (intracellular)
   Genes: ZMO0056

9. alpha-D-Glucose 6-phosphate ketol-isomerase, EC 5.3.1.9
   beta-D-fructofuranose 6-phosphate(2-) <=> alpha-D-glucose 6-phosphate(2-)  (intracellular)
   Genes: ZMO1212

10. ATP:alpha-D-glucose 6-phosphotransferase, EC 2.7.1.1, 2.7.1.2
   H(+) + alpha-D-glucose 6-phosphate(2-) + ADP <=> ATP + alpha-D-glucose  (intracellular)
   Genes: ZMO0369

11. Polyphosphate:D-glucose 6-phosphotransferase, EC 2.7.1.63
   an oligophosphate + alpha-D-glucose <=> an oligophosphate + alpha-D-glucose 6-phosphate(2-)  (intracellular)
   Genes: ZMO0369

12. ATP:D-fructose 6-phosphotransferase, EC 2.7.1.1, 2.7.1.4
   H(+) + ADP + beta-D-fructofuranose 6-phosphate(2-) <=> beta-D-fructofuranose + ATP  (intracellular)
   Genes: ZMO1719

13. D-mannose-6-phosphate aldose-ketose-isomerase, EC 5.3.1.8
   beta-D-fructofuranose 6-phosphate(2-) <=> D-mannopyranose 6-phosphate(2-)  (intracellular)
   Genes: ZMO1233

14. Protein-N(pai)-phosphohistidine:sugar N(pai)-phosphotransferase, EC 2.7.1.69
   2 H(+) + D-mannopyranose 6-phosphate(2-) + Protein histidine <=> D-mannopyranose + Protein N(pi)-phospho-L-histidine  (intracellular)
   Genes: ZMO1326

15. ATP:D-mannose 6-phosphotransferase, EC 2.7.1.1, 2.7.1.7
   H(+) + D-mannopyranose 6-phosphate(2-) + ADP <=> D-mannopyranose + ATP  (intracellular)
   Genes: ZMO1326

16. D-mannose 6-phosphate 1,6-phosphomutase, EC 5.4.2.8
   alpha-D-mannose 1-phosphate(2-) <=> D-mannopyranose 6-phosphate(2-)  (intracellular)
   Genes: ZMO0339

17. UDP-glucuronate 4-epimerase, EC 5.1.3.6
   UDP-alpha-D-galacturonate <=> UDP-alpha-D-glucuronate(3-)  (intracellular)
   Genes: ZMO0941

18. UDP-glucose:NAD+ 6-oxidoreductase, EC 1.1.1.22
   H2O + UDP-D-glucose(2-) + 2 NAD(+) <=> 3 H(+) + 2 NADH(2-) + UDP-alpha-D-glucuronate(3-)  (intracellular)
   Genes: ZMO0819

19. UDP-N-acetylmuramate:NADP+ oxidoreductase, EC 1.1.1.158
   H(+) + NADH(2-) + UDP-N-acetyl-3-O-(1-carboxylatovinyl)-alpha-D-glucosamine <=> UDP-N-acetyl-alpha-D-muramate + NAD(+)  (intracellular)
   Genes: ZMO0833

20. UDP-N-acetylmuramate:NADP+ oxidoreductase, EC 1.1.1.158
   H(+) + UDP-N-acetyl-3-O-(1-carboxylatovinyl)-alpha-D-glucosamine + NADPH <=> NADP(+) + UDP-N-acetyl-alpha-D-muramate  (intracellular)
   Genes: ZMO0833

21. Phosphoenolpyruvate:UDP-N-acetyl-D-glucosamine 1-carboxyvinyl-transferase, EC 2.5.1.7
   UDP-N-acetyl-alpha-D-glucosamine(2-) + phosphoenolpyruvate <=> UDP-N-acetyl-3-O-(1-carboxylatovinyl)-alpha-D-glucosamine + phosphate  (intracellular)
   Genes: ZMO1724

22. N-acetylmuramate 6-phosphate hydro-lyase (N-acetyl-D-glucosamine 6-phosphate forming), EC 4.2.1.126
   (R)-lactate + N-acetyl-D-glucosamine 6-phosphate <=> N-acetyl-beta-muramate 6-phosphate + H2O  (intracellular)
   Genes: ZMO1294

23. chitobiose N-acetylglucosaminohydrolase, EC 3.2.1.52
   N,N'-diacetylchitobiose + H2O <=> 2 N-acetyl-D-glucosamine  (intracellular)
   Genes: ZMO1171

Genes: ZMO1212, ZMO0369, ZMO1767, ZMO0819, ZMO1326, ZMO1719, ZMO1233, ZMO0339, ZMO0056, ZMO0941, ZMO0498, ZMO0962, ZMO1002, ZMO1724, ZMO0833, ZMO1294, ZMO1171